KBase model GCF_000270205.1: Propanoate metabolism
Organism: Candidatus Arthromitus sp. SFB-mouse-Japan
3 reactions and 2 genes.
The model file names no subsystems; reactions are grouped by the subsystem or pathway that their identifiers have in BiGG, VMH, KEGG or MetaCyc, so a group may be only a fragment of its pathway.

reaction | equation | compartment | EC | gene rule | PMID
ATP:propanoate phosphotransferase | ATP + Propionate <-> ADP + Propionyl phosphate | cytosol | 2.7.2.1, 2.7.2.15 | SFBM_RS03295 | -
propanoyl-CoA:phosphate propanoyltransferase | Phosphate + Propionyl-CoA <-> CoA + Propionyl phosphate | cytosol | 2.3.1.-, 2.3.1.222, 2.3.1.8 | SFBM_RS03290 | -
propanoyl-CoA:formate C-propanoyltransferase | CoA + 2-Oxobutyrate -> Formate + Propionyl-CoA | cytosol | 2.3.1.-, 2.3.1.54 | - | -